D-Alanine metabolism in Firmicutes bacterium CAG:341
Subsystem of 1263019.0 (lanl/friendlyNets), a genome-scale metabolic model of Firmicutes bacterium CAG:341. It holds 3 reactions and 3 genes.
The model file names no subsystems; reactions are grouped by the subsystem or pathway that their identifiers have in BiGG, VMH, KEGG or MetaCyc, so a group may be only a fragment of its pathway.

1. alanine racemase, EC 5.1.1.1
   L-Alanine <=> D-Alanine  (cytosol)
   Genes: CDD64564.1

2. D-Alanine:2-oxoglutarate aminotransferase, EC 2.6.1.21
   D-Alanine + 2-Oxoglutarate <=> D-Glutamate + Pyruvate  (cytosol)
   Genes: CDD64813.1

3. D-AlanineD-Alanine ligase (ADP-forming), EC 6.3.2.4
   ATP + 2 D-Alanine => ADP + Phosphate + H+ + Ala-Ala  (cytosol)
   Genes: CDD63539.1

Genes: CDD64813.1, CDD64564.1, CDD63539.1